# De Novo Triacylglycerol Biosynthesis TG(20:0/a-13:0/a-21:0) (SMP0105579, PW106620)

Organism: Rattus norvegicus
Category: Metabolic

## Description
A triglyceride (TG, triacylglycerol, TAG, or triacylglyceride) is an ester derived from glycerol and three fatty acids. Triglycerides are the main constituents of body fat in humans and other animals, as well as vegetable fat. They are also present in the blood to enable the bidirectional transference of adipose fat and blood glucose from the liver, and are a major component of human skin oils (Wikipedia). De novo biosynthesis of triglycerides is also known as the phosphatidic acid pathway, and it is mainly associated with the liver and adipose tissue. All membrane-localized enzymes are coloured dark green in the image. First, dihydroxyacetone phosphate (or glycerone phosphate) from glycolysis is used by the cytosolic enzyme glycerol-3-phosphate dehydrogenase [NAD(+)] to synthesize sn-glycerol 3-phosphate. Second, the mitochondrial outer membrane enzyme glycerol-3-phosphate acyltransferase esterifies an acyl-group to the sn-1 position of sn-glycerol 3-phosphate to form 1-acyl-sn-glycerol 3-phosphate (lysophosphatidic acid or LPA). The next three steps are localized to the endoplasmic reticulum membrane. The enzyme 1-acyl-sn-glycerol-3-phosphate acyltransferase converts LPA into phosphatidic acid (1,2-diacyl-sn-glycerol 3-phosphate) by esterifying an acyl-group to the sn-2 position of the glycerol backbone. Next, magnesium-dependent phosphatidate phosphatase catalyzes the conversion of phosphatidic acid into diacylglycerol. Last, the enzyme diacylglycerol O-acyltransferase synthesizes triacylglycerol from diacylglycerol and a fatty acyl-CoA.

## Proteins
Glycerol-3-phosphate dehydrogenase [NAD(+)] (Gpd1l, D3ZAP9); Glycerol-3-phosphate acyltransferase 2, mitochondrial (Gpat2, D3ZI76); 1-acylglycerol-3-phosphate O-acyltransferase 1; Lipin 2; Diacylglycerol O-acyltransferase 1 (Dgat1, Q9ERM3)

## Metabolites
Anteisoheneicosanoyl-CoA; Anteisotridecanoyl-CoA; Coenzyme A; DG(20:0/a-13:0/0:0); Dihydroxyacetone phosphate; Eicosanoyl-CoA; Glycerol 3-phosphate; Hydrogen Ion; LPA(20:0/0:0); NAD; NADH; PA(20:0/a-13:0); Phosphate; TG(20:0/a-13:0/a-21:0); Water

## Steps
1. NADH + Dihydroxyacetone phosphate + Hydrogen Ion => NAD + Glycerol 3-phosphate; catalyst: Glycerol-3-phosphate dehydrogenase [NAD(+)], cytoplasmic (Gpd1l)
2. Eicosanoyl-CoA + Glycerol 3-phosphate => Coenzyme A + LPA(20:0/0:0); catalyst: Glycerol-3-phosphate acyltransferase 2, mitochondrial (Gpat2)
3. Transport: LPA(20:0/0:0) [Mitochondrial Outer Membrane] => LPA(20:0/0:0) [Endoplasmic Reticulum Membrane]
4. Anteisotridecanoyl-CoA + LPA(20:0/0:0) => Coenzyme A + PA(20:0/a-13:0); catalyst: 1-acylglycerol-3-phosphate O-acyltransferase 1
5. PA(20:0/a-13:0) + Water => Phosphate + DG(20:0/a-13:0/0:0); catalyst: Lipin 2
6. Anteisoheneicosanoyl-CoA + DG(20:0/a-13:0/0:0) => Coenzyme A + TG(20:0/a-13:0/a-21:0); catalyst: Diacylglycerol O-acyltransferase (Dgat1)

## Linked pathways
Glycolysis via Dihydroxyacetone phosphate